# Biosynthesis of secondary metabolites - Clavispora lusitaniae ATCC 42720 (part 3 of 3)
KEGG pathway clu01110
Organism: Clavispora lusitaniae ATCC 42720 (Eukaryotes > Fungi > Ascomycetes > Pichiomycetes)
Projected from a reference pathway through KEGG orthologs, so not all of it need apply to this organism.

Further reactions
S-Adenosylmethioninamine + Putrescine <=> Spermidine. S-Adenosylmethioninamine + Putrescine <=> 5'-Methylthioadenosine + Spermidine (R01920, EC 2.5.1.16). Catalysed by spermidine synthase: CLUG_01000.
sn-Glycerol 3-phosphate <=> Glycerone phosphate. sn-Glycerol 3-phosphate + NAD+ <=> Glycerone phosphate + NADH + H+ (R00842, EC 1.1.1.8). Catalysed by glycerol-3-phosphate dehydrogenase (NAD+): CLUG_03347, CLUG_05143.
sn-Glycerol 3-phosphate <=> Glycerone phosphate. sn-Glycerol 3-phosphate + FAD <=> Glycerone phosphate + FADH2 (R00848, EC 1.1.5.3). Catalysed by glycerol-3-phosphate dehydrogenase: CLUG_03755.
sn-Glycerol 3-phosphate <=> 1-Acyl-sn-glycerol 3-phosphate. sn-Glycerol 3-phosphate + Acyl-CoA <=> 1-Acyl-sn-glycerol 3-phosphate + CoA (R00851, EC 2.3.1.15). Catalysed by glycerol-3-phosphate O-acyltransferase / dihydroxyacetone phosphate acyltransferase: CLUG_01349, CLUG_05540.
D-Ribulose 5-phosphate <=> D-Xylulose 5-phosphate (R01529, EC 5.1.3.1). Catalysed by ribulose-phosphate 3-epimerase: CLUG_01064.
4-Hydroxy-3-polyprenylbenzoate <=> 3,4-Dihydroxy-5-polyprenylbenzoate. 4-Hydroxy-3-polyprenylbenzoate + 2 Reduced [2Fe-2S] ferredoxin + Oxygen + 2 H+ <=> 3,4-Dihydroxy-5-polyprenylbenzoate + 2 Oxidized [2Fe-2S] ferredoxin + H2O (R08770, EC 1.14.15.45). Catalysed by 4-hydroxy-3-polyprenylbenzoate 5-hydroxylase / 2-methoxy-6-polyprenylphenol 4-hydroxylase: CLUG_03437.
3,4-Dihydroxy-5-polyprenylbenzoate <=> 3-Methoxy-4-hydroxy-5-polyprenylbenzoate. 3,4-Dihydroxy-5-polyprenylbenzoate + S-Adenosyl-L-methionine <=> 3-Methoxy-4-hydroxy-5-polyprenylbenzoate + S-Adenosyl-L-homocysteine (R08771, EC 2.1.1.114). Catalysed by polyprenyldihydroxybenzoate methyltransferase / 3-demethylubiquinol 3-O-methyltransferase: CLUG_03921.
3-Methoxy-4-hydroxy-5-polyprenylbenzoate <=> 2-Polyprenyl-6-methoxyphenol. 3-Methoxy-4-hydroxy-5-polyprenylbenzoate <=> 2-Polyprenyl-6-methoxyphenol + CO2 (R08772, EC 4.1.1.130). Catalysed by 4-hydroxy-3-methoxy-5-polyprenylbenzoate decarboxylase: CLUG_03571.
2-Polyprenyl-6-methoxyphenol <=> 2-Polyprenyl-6-methoxy-1,4-benzoquinone. 2-Polyprenyl-6-methoxyphenol + Oxygen <=> 2-Polyprenyl-6-methoxy-1,4-benzoquinone + H2O (R08773, EC 1.14.13.-). Catalysed by 4-hydroxy-3-polyprenylbenzoate 5-hydroxylase / 2-methoxy-6-polyprenylphenol 4-hydroxylase: CLUG_03437.
2-Polyprenyl-6-methoxy-1,4-benzoquinone <=> 2-Polyprenyl-3-methyl-6-methoxy-1,4-benzoquinone. 2-Polyprenyl-6-methoxy-1,4-benzoquinone + S-Adenosyl-L-methionine <=> 2-Polyprenyl-3-methyl-6-methoxy-1,4-benzoquinone + S-Adenosyl-L-homocysteine (R08774). Catalysed by 2-methoxy-6-polyprenyl-1,4-benzoquinol methylase: CLUG_00153.
2-Polyprenyl-3-methyl-6-methoxy-1,4-benzoquinone <=> 2-Polyprenyl-3-methyl-5-hydroxy-6-methoxy-1,4-benzoquinone. 2-Polyprenyl-3-methyl-6-methoxy-1,4-benzoquinone + Reduced acceptor + Oxygen <=> 2-Polyprenyl-3-methyl-5-hydroxy-6-methoxy-1,4-benzoquinone + Acceptor + H2O (R08775, EC 1.14.13.-). Catalysed by 3-demethoxyubiquinol 3-hydroxylase: CLUG_04794.
2-Polyprenyl-3-methyl-5-hydroxy-6-methoxy-1,4-benzoquinone <=> Ubiquinone. 2-Polyprenyl-3-methyl-5-hydroxy-6-methoxy-1,4-benzoquinone + S-Adenosyl-L-methionine <=> Ubiquinone + S-Adenosyl-L-homocysteine (R08781, EC 2.1.1.64). Catalysed by polyprenyldihydroxybenzoate methyltransferase / 3-demethylubiquinol 3-O-methyltransferase: CLUG_03921.
D-Fructose 6-phosphate <=> D-Fructose 1,6-bisphosphate. ATP + D-Fructose 6-phosphate <=> ADP + D-Fructose 1,6-bisphosphate (R00756, EC 2.7.1.11). Catalysed by 6-phosphofructokinase 1: CLUG_00984, CLUG_01811.
D-Fructose 1,6-bisphosphate <=> Glycerone phosphate + D-Glyceraldehyde 3-phosphate (R01068, EC 4.1.2.13). Catalysed by fructose-bisphosphate aldolase, class II: CLUG_02126.
D-Glyceraldehyde 3-phosphate <=> Glycerone phosphate (R01015, EC 5.3.1.1). Catalysed by triosephosphate isomerase (TIM): CLUG_03683.
D-Glyceraldehyde 3-phosphate <=> 3-Phospho-D-glyceroyl phosphate. D-Glyceraldehyde 3-phosphate + Orthophosphate + NAD+ <=> 3-Phospho-D-glyceroyl phosphate + NADH + H+ (R01061, EC 1.2.1.12). Catalysed by glyceraldehyde 3-phosphate dehydrogenase (phosphorylating): CLUG_03423, CLUG_03499.
D-Glyceraldehyde 3-phosphate + D-Fructose 6-phosphate <=> D-Erythrose 4-phosphate + D-Xylulose 5-phosphate. D-Fructose 6-phosphate + D-Glyceraldehyde 3-phosphate <=> D-Erythrose 4-phosphate + D-Xylulose 5-phosphate (R01067, EC 2.2.1.1). Catalysed by transketolase: CLUG_00170.
D-Glyceraldehyde 3-phosphate + Sedoheptulose 7-phosphate <=> D-Xylulose 5-phosphate + D-Ribose 5-phosphate. Sedoheptulose 7-phosphate + D-Glyceraldehyde 3-phosphate <=> D-Ribose 5-phosphate + D-Xylulose 5-phosphate (R01641, EC 2.2.1.1). Catalysed by transketolase: CLUG_00170.
D-Ribose 5-phosphate <=> 5-Phospho-alpha-D-ribose 1-diphosphate. ATP + D-Ribose 5-phosphate <=> AMP + 5-Phospho-alpha-D-ribose 1-diphosphate (R01049, EC 2.7.6.1). Catalysed by ribose-phosphate pyrophosphokinase: CLUG_00656, CLUG_01216, CLUG_03420, CLUG_05471.
D-Ribose 5-phosphate <=> D-Ribulose 5-phosphate (R01056, EC 5.3.1.6). Catalysed by ribose 5-phosphate isomerase A: CLUG_02800.
D-Glyceraldehyde 3-phosphate + Sedoheptulose 7-phosphate <=> D-Erythrose 4-phosphate + D-Fructose 6-phosphate. Sedoheptulose 7-phosphate + D-Glyceraldehyde 3-phosphate <=> D-Erythrose 4-phosphate + D-Fructose 6-phosphate (R08575, EC 2.2.1.2). Catalysed by transaldolase: CLUG_02106.
D-Fructose 6-phosphate <=> D-Fructose 1,6-bisphosphate. D-Fructose 1,6-bisphosphate + H2O <=> D-Fructose 6-phosphate + Orthophosphate (R00762, EC 3.1.3.11). Catalysed by fructose-1,6-bisphosphatase I: CLUG_02511.
L-2-Aminoadipate <=> 2-Oxoadipate. L-2-Aminoadipate + 2-Oxoglutarate <=> 2-Oxoadipate + L-Glutamate (R01939, EC 2.6.1.39). Catalysed by aromatic amino acid aminotransferase I / 2-aminoadipate transaminase: CLUG_00783.
2-Oxoadipate <=> Glutaryl-CoA. 2-Oxoadipate + CoA + NAD+ <=> Glutaryl-CoA + CO2 + NADH + H+ (R01933, EC 1.2.1.-). Catalysed by dihydrolipoyl dehydrogenase: CLUG_01686; 2-oxoglutarate dehydrogenase E2 component (dihydrolipoamide succinyltransferase): CLUG_01495.
L-2-Aminoadipate <=> L-2-Aminoadipate adenylate. L-2-Aminoadipate + ATP <=> L-2-Aminoadipate adenylate + Diphosphate (R03098, EC 1.2.1.95). Catalysed by L-2-aminoadipate reductase: CLUG_04446.
L-2-Aminoadipate adenylate <=> alpha-Aminoadipoyl-S-acyl enzyme. L-2-Aminoadipate adenylate + Holo-Lys2 <=> alpha-Aminoadipoyl-S-acyl enzyme + AMP (R04863, EC 1.2.1.95). Catalysed by L-2-aminoadipate reductase: CLUG_04446.
alpha-Aminoadipoyl-S-acyl enzyme <=> L-2-Aminoadipate 6-semialdehyde. alpha-Aminoadipoyl-S-acyl enzyme + NADPH + H+ <=> L-2-Aminoadipate 6-semialdehyde + Holo-Lys2 + NADP+ (R04390, EC 1.2.1.95). Catalysed by L-2-aminoadipate reductase: CLUG_04446.
N6-(L-1,3-Dicarboxypropyl)-L-lysine <=> L-Lysine. N6-(L-1,3-Dicarboxypropyl)-L-lysine + NAD+ + H2O <=> L-Lysine + 2-Oxoglutarate + NADH + H+ (R00715, EC 1.5.1.7). Catalysed by saccharopine dehydrogenase (NAD+, L-lysine forming): CLUG_04507.
L-2-Aminoadipate 6-semialdehyde <=> N6-(L-1,3-Dicarboxypropyl)-L-lysine. N6-(L-1,3-Dicarboxypropyl)-L-lysine + NADP+ + H2O <=> L-Glutamate + L-2-Aminoadipate 6-semialdehyde + NADPH + H+ (R02315, EC 1.5.1.10). Catalysed by saccharopine dehydrogenase (NADP+, L-glutamate forming): CLUG_04206.
Cephalosporin C <=> (7R)-7-(5-Carboxy-5-oxopentanoyl)aminocephalosporinate. Cephalosporin C + H2O + Oxygen <=> (7R)-7-(5-Carboxy-5-oxopentanoyl)aminocephalosporinate + Ammonia + Hydrogen peroxide (R07400, EC 1.4.3.3). Catalysed by D-amino-acid oxidase: CLUG_00102, CLUG_02408, CLUG_02525.
S-Adenosyl-L-methionine <=> S-Adenosylmethioninamine. S-Adenosyl-L-methionine + H+ <=> S-Adenosylmethioninamine + CO2 (R00178, EC 4.1.1.50). Catalysed by S-adenosylmethionine decarboxylase: CLUG_00850.
L-Arginine <=> Urea + L-Ornithine. L-Arginine + H2O <=> L-Ornithine + Urea (R00551, EC 3.5.3.1). Catalysed by arginase: CLUG_02762.
Urea <=> Urea-1-carboxylate. ATP + Urea + HCO3- <=> ADP + Orthophosphate + Urea-1-carboxylate (R00774, EC 6.3.4.6). Catalysed by urea carboxylase / allophanate hydrolase: CLUG_00442.
Urea-1-carboxylate <=> CO2. Urea-1-carboxylate + H2O <=> 2 CO2 + 2 Ammonia (R00005, EC 3.5.1.54). Catalysed by urea carboxylase / allophanate hydrolase: CLUG_00442.
Prephenate <=> 3-(4-Hydroxyphenyl)pyruvate. Prephenate + NADP+ <=> 3-(4-Hydroxyphenyl)pyruvate + CO2 + NADPH + H+ (R01730, EC 1.3.1.13). Catalysed by prephenate dehydrogenase (NADP+): CLUG_05025.
Isocitrate <=> 2-Oxoglutarate. Isocitrate + NAD+ <=> 2-Oxoglutarate + CO2 + NADH + H+ (R00709, EC 1.1.1.41). Catalysed by isocitrate dehydrogenase (NAD+): CLUG_05434, CLUG_05795.
Isocitrate <=> Oxalosuccinate. Isocitrate + NADP+ <=> Oxalosuccinate + NADPH + H+ (R01899, EC 1.1.1.42). Catalysed by isocitrate dehydrogenase: CLUG_01682, CLUG_02078.
Oxalosuccinate <=> 2-Oxoglutarate. Oxalosuccinate <=> 2-Oxoglutarate + CO2 (R00268, EC 1.1.1.42). Catalysed by isocitrate dehydrogenase: CLUG_01682, CLUG_02078.
(S)-Malate <=> Fumarate. (S)-Malate <=> Fumarate + H2O (R01082, EC 4.2.1.2). Catalysed by fumarate hydratase, class II: CLUG_03520.
D-Glucose 1-phosphate <=> alpha-D-Glucose 6-phosphate (R00959, EC 5.4.2.2). Catalysed by phosphoglucomutase: CLUG_00214, CLUG_00423.
alpha-D-Glucose 6-phosphate <=> beta-D-Glucose 6-phosphate (R02739, EC 5.1.3.15, 5.3.1.9). Catalysed by glucose-6-phosphate 1-epimerase: CLUG_02696; glucose-6-phosphate isomerase: CLUG_01139.
beta-D-Glucose 6-phosphate <=> D-Glucono-1,5-lactone 6-phosphate. beta-D-Glucose 6-phosphate + NADP+ <=> D-Glucono-1,5-lactone 6-phosphate + NADPH + H+ (R02736, EC 1.1.1.363, 1.1.1.49). Catalysed by glucose-6-phosphate 1-dehydrogenase: CLUG_01870.
D-Glucono-1,5-lactone 6-phosphate <=> 6-Phospho-D-gluconate. D-Glucono-1,5-lactone 6-phosphate + H2O <=> 6-Phospho-D-gluconate (R02035, EC 3.1.1.31). Catalysed by 6-phosphogluconolactonase: CLUG_02480, CLUG_02954.
6-Phospho-D-gluconate <=> D-Ribulose 5-phosphate. 6-Phospho-D-gluconate + NADP+ <=> D-Ribulose 5-phosphate + CO2 + NADPH + H+ (R01528, EC 1.1.1.44). Catalysed by 6-phosphogluconate dehydrogenase: CLUG_04244.
6-Phospho-D-gluconate <=> D-Ribulose 5-phosphate. 6-Phospho-D-gluconate + NAD+ <=> D-Ribulose 5-phosphate + CO2 + NADH + H+ (R10221, EC 1.1.1.343). Catalysed by 6-phosphogluconate dehydrogenase: CLUG_04244.
beta-D-Glucose 6-phosphate <=> D-Glucono-1,5-lactone 6-phosphate. beta-D-Glucose 6-phosphate + NAD+ <=> D-Glucono-1,5-lactone 6-phosphate + NADH + H+ (R10907, EC 1.1.1.363). Catalysed by glucose-6-phosphate 1-dehydrogenase: CLUG_01870.
alpha-D-Glucose 6-phosphate <=> beta-D-Fructose 6-phosphate (R02740, EC 5.3.1.9). Catalysed by glucose-6-phosphate isomerase: CLUG_01139.
alpha-D-Glucose 6-phosphate <=> D-Fructose 6-phosphate (R13199, EC 5.3.1.9). Catalysed by glucose-6-phosphate isomerase: CLUG_01139.
D-Glucose 1-phosphate <=> D-Glucose 6-phosphate (R08639, EC 5.4.2.2). Catalysed by phosphoglucomutase: CLUG_00214, CLUG_00423.
D-Glucose 6-phosphate <=> D-Glucose. ATP + D-Glucose <=> ADP + D-Glucose 6-phosphate (R00299, EC 2.7.1.1). Catalysed by hexokinase: CLUG_02103, CLUG_02911, CLUG_05574.
D-Gluconic acid <=> 6-Phospho-D-gluconate. ATP + D-Gluconic acid <=> ADP + 6-Phospho-D-gluconate (R01737, EC 2.7.1.12). Catalysed by gluconokinase: CLUG_05108.
D-Glucose 6-phosphate <=> D-Fructose 6-phosphate (R00771, EC 5.3.1.9). Catalysed by glucose-6-phosphate isomerase: CLUG_01139.
D-Glucose 6-phosphate <=> 1D-myo-Inositol 3-phosphate (R07324, EC 5.5.1.4). Catalysed by myo-inositol-1-phosphate synthase: CLUG_05787.
Starch <=> D-Glucose 1-phosphate. Starch + Orthophosphate <=> Amylose + D-Glucose 1-phosphate (R02111, EC 2.4.1.1). Catalysed by glycogen phosphorylase: CLUG_04441; glycogen debranching enzyme: CLUG_04515.
alpha,alpha-Trehalose <=> D-Glucose. alpha,alpha-Trehalose + H2O <=> 2 D-Glucose (R00010, EC 3.2.1.28). Catalysed by alpha,alpha-trehalase: CLUG_04351.
L-Homoserine <=> O-Succinyl-L-homoserine. Succinyl-CoA + L-Homoserine <=> CoA + O-Succinyl-L-homoserine (R01777, EC 2.3.1.46). Catalysed by homoserine O-acetyltransferase/O-succinyltransferase: CLUG_04025.
O-Succinyl-L-homoserine <=> Succinate + L-Cystathionine. O-Succinyl-L-homoserine + L-Cysteine <=> L-Cystathionine + Succinate (R03260, EC 2.5.1.48). Catalysed by cystathionine gamma-synthase: CLUG_04489.
Succinate <=> Succinyl-CoA. GTP + Succinate + CoA <=> GDP + Orthophosphate + Succinyl-CoA (R00432, EC 6.2.1.4). Catalysed by succinyl-CoA synthetase alpha subunit: CLUG_03602; succinyl-CoA synthetase beta subunit: CLUG_02473.
Succinate <=> Succinyl-CoA. ITP + Succinate + CoA <=> IDP + Orthophosphate + Succinyl-CoA (R00727, EC 6.2.1.4). Catalysed by succinyl-CoA synthetase alpha subunit: CLUG_03602; succinyl-CoA synthetase beta subunit: CLUG_02473.
Succinate <=> Fumarate. Quinone + Succinate <=> Hydroquinone + Fumarate (R02164, EC 1.3.5.1). Catalysed by succinate dehydrogenase (ubiquinone) flavoprotein subunit: CLUG_00494; succinate dehydrogenase (ubiquinone) iron-sulfur subunit: CLUG_04005; succinate dehydrogenase (ubiquinone) cytochrome b560 subunit: CLUG_03097; succinate dehydrogenase (ubiquinone) membrane anchor subunit: CLUG_00636, CLUG_03577.
L-Threonine <=> Glycine. L-Threonine <=> Glycine + Acetaldehyde (R00751, EC 4.1.2.48). Catalysed by threonine aldolase: CLUG_04971, CLUG_05280.
L-Threonine <=> 2-Oxobutanoate. L-Threonine <=> 2-Oxobutanoate + Ammonia (R00996, EC 4.3.1.19). Catalysed by threonine dehydratase: CLUG_04553; L-serine/L-threonine ammonia-lyase: CLUG_01246, CLUG_02858.
Fe-coproporphyrin III <=> Coproporphyrin III. Fe-coproporphyrin III + 2 H+ <=> Coproporphyrin III + Fe2+ (R11329, EC 4.99.1.9). Catalysed by protoporphyrin/coproporphyrin ferrochelatase: CLUG_04618.
Aminofructose 6-phosphate <=> Iminoerythrose 4-phosphate. Aminofructose 6-phosphate + D-Ribose 5-phosphate <=> Iminoerythrose 4-phosphate + Sedoheptulose 7-phosphate (R06590, EC 2.2.1.1). Catalysed by transketolase: CLUG_00170.
Cadaverine <=> 5-Aminopentanal. Cadaverine + H2O + Oxygen <=> 5-Aminopentanal + Ammonia + Hydrogen peroxide (R06740, EC 1.4.3.21). Catalysed by primary-amine oxidase: CLUG_00771, CLUG_05800.
AMP <=> ADP. ADP + H2O <=> AMP + Orthophosphate (R00122, EC 3.6.1.5). Catalysed by Golgi apyrase: CLUG_01050, CLUG_04769.
AMP <=> ADP. ATP + AMP <=> 2 ADP (R00127, EC 2.7.4.3). Catalysed by adenylate kinase: CLUG_05487; adenylate kinase: CLUG_04137.
AMP <=> IMP. AMP + H2O <=> IMP + Ammonia (R00181, EC 3.5.4.6). Catalysed by AMP deaminase: CLUG_02763.
IMP <=> 1-(5'-Phosphoribosyl)-5-formamido-4-imidazolecarboxamide. IMP + H2O <=> 1-(5'-Phosphoribosyl)-5-formamido-4-imidazolecarboxamide (R01127, EC 3.5.4.10). Catalysed by phosphoribosylaminoimidazolecarboxamide formyltransferase / IMP cyclohydrolase: CLUG_03704.
IMP <=> Xanthosine 5'-phosphate. IMP + NAD+ + H2O <=> Xanthosine 5'-phosphate + NADH + H+ (R01130, EC 1.1.1.205). Catalysed by IMP dehydrogenase: CLUG_01619.
Xanthosine 5'-phosphate <=> Xanthosine. Xanthosine 5'-phosphate + H2O <=> Xanthosine + Orthophosphate (R02719, EC 3.1.3.5). Catalysed by 5'/3'-nucleotidase: CLUG_05865.
Xanthosine <=> Xanthine. Xanthosine + Orthophosphate <=> Xanthine + alpha-D-Ribose 1-phosphate (R02297, EC 2.4.2.1). Catalysed by purine-nucleoside phosphorylase: CLUG_03771.
AMP <=> ADP. Nucleoside triphosphate + AMP <=> NDP + ADP (R00333, EC 2.7.4.10). Catalysed by nucleoside-triphosphate--adenylate kinase: CLUG_05077.
L-Asparagine <=> L-Aspartate. L-Asparagine + H2O <=> L-Aspartate + Ammonia (R00485, EC 3.5.1.1). Catalysed by L-asparaginase: CLUG_05789.
Sulfate <=> Adenylyl sulfate. ATP + Sulfate <=> Diphosphate + Adenylyl sulfate (R00529, EC 2.7.7.4). Catalysed by sulfate adenylyltransferase: CLUG_04243.
L-Asparagine <=> L-Aspartate. ATP + L-Aspartate + L-Glutamine + H2O <=> AMP + Diphosphate + L-Asparagine + L-Glutamate (R00578, EC 6.3.5.4). Catalysed by asparagine synthase (glutamine-hydrolysing): CLUG_04167.
N-Acetylornithine <=> L-Ornithine. N-Acetylornithine + H2O <=> Acetate + L-Ornithine (R00669, EC 3.5.1.16). Catalysed by acetylornithine deacetylase: CLUG_00682.
Ethanol <=> Acetaldehyde. Ethanol + NADP+ <=> Acetaldehyde + NADPH + H+ (R00746, EC 1.1.1.2). Catalysed by alcohol dehydrogenase (NADP+): CLUG_03198, CLUG_03199, CLUG_03797, CLUG_05090.
Ethanol <=> Acetaldehyde. Ethanol + NAD+ <=> Acetaldehyde + NADH + H+ (R00754, EC 1.1.1.1). Catalysed by S-(hydroxymethyl)glutathione dehydrogenase / alcohol dehydrogenase: CLUG_05794; alcohol dehydrogenase, propanol-preferring: CLUG_00171, CLUG_00223, CLUG_01827, CLUG_05099.
5-Phosphoribosylamine <=> 5-Phospho-alpha-D-ribose 1-diphosphate. 5-Phosphoribosylamine + Diphosphate + L-Glutamate <=> L-Glutamine + 5-Phospho-alpha-D-ribose 1-diphosphate + H2O (R01072, EC 2.4.2.14). Catalysed by amidophosphoribosyltransferase: CLUG_04080.
L-Leucine <=> 4-Methyl-2-oxopentanoate. L-Leucine + 2-Oxoglutarate <=> 4-Methyl-2-oxopentanoate + L-Glutamate (R01090, EC 2.6.1.42). Catalysed by branched-chain amino acid aminotransferase: CLUG_00446.
Butanoyl-CoA <=> Crotonoyl-CoA. Butanoyl-CoA + FAD <=> FADH2 + Crotonoyl-CoA (R01175, EC 1.3.3.6). Catalysed by acyl-CoA oxidase: CLUG_00156, CLUG_00696, CLUG_00697.
alpha-D-Glucose <=> beta-D-Glucose (R01602, EC 5.1.3.3). Catalysed by aldose 1-epimerase: CLUG_02292.
beta-D-Glucose <=> beta-D-Glucose 6-phosphate. ATP + beta-D-Glucose <=> ADP + beta-D-Glucose 6-phosphate (R01600, EC 2.7.1.1). Catalysed by hexokinase: CLUG_02103, CLUG_02911, CLUG_05574.
Apo-[acyl-carrier protein] <=> Acyl-carrier protein. CoA + Apo-[acyl-carrier protein] <=> Adenosine 3',5'-bisphosphate + Acyl-carrier protein (R01625, EC 2.7.8.7). Catalysed by holo-[acyl-carrier protein] synthase: CLUG_05516.
alpha-D-Glucose <=> alpha-D-Glucose 6-phosphate. ATP + alpha-D-Glucose <=> ADP + alpha-D-Glucose 6-phosphate (R01786, EC 2.7.1.1). Catalysed by hexokinase: CLUG_02103, CLUG_02911, CLUG_05574.
2-Hexaprenyl-3-methyl-5-hydroxy-6-methoxy-1,4-benzoquinone <=> Ubiquinone-6. 2-Hexaprenyl-3-methyl-5-hydroxy-6-methoxy-1,4-benzoquinone + S-Adenosyl-L-methionine <=> Ubiquinone-6 + S-Adenosyl-L-homocysteine (R02175, EC 2.1.1.64). Catalysed by polyprenyldihydroxybenzoate methyltransferase / 3-demethylubiquinol 3-O-methyltransferase: CLUG_03921.
N-Acetylornithine <=> N-Acetyl-L-glutamate 5-semialdehyde. N-Acetylornithine + 2-Oxoglutarate <=> N-Acetyl-L-glutamate 5-semialdehyde + L-Glutamate (R02283, EC 2.6.1.11). Catalysed by acetylornithine aminotransferase: CLUG_02552.
Prunasin <=> Mandelonitrile. Prunasin + H2O <=> Mandelonitrile + D-Glucose (R02558, EC 3.2.1.21). Catalysed by beta-glucosidase: CLUG_00768, CLUG_01181, CLUG_02120.
Prunasin <=> Amygdalin. Prunasin + D-Glucose <=> Amygdalin + H2O (R02985, EC 3.2.1.21). Catalysed by beta-glucosidase: CLUG_00768, CLUG_01181, CLUG_02120.
5-Phosphoribosylamine <=> 5'-Phosphoribosylglycinamide. ATP + 5-Phosphoribosylamine + Glycine <=> ADP + Orthophosphate + 5'-Phosphoribosylglycinamide (R04144, EC 6.3.4.13). Catalysed by phosphoribosylamine--glycine ligase / phosphoribosylformylglycinamidine cyclo-ligase: CLUG_05871.
5'-Phosphoribosylglycinamide <=> 5'-Phosphoribosyl-N-formylglycinamide. 10-Formyltetrahydrofolate + 5'-Phosphoribosylglycinamide <=> Tetrahydrofolate + 5'-Phosphoribosyl-N-formylglycinamide (R04325, EC 2.1.2.2). Catalysed by phosphoribosylglycinamide formyltransferase: CLUG_05796.
5'-Phosphoribosyl-N-formylglycinamide <=> 2-(Formamido)-N1-(5'-phosphoribosyl)acetamidine. ATP + 5'-Phosphoribosyl-N-formylglycinamide + L-Glutamine + H2O <=> ADP + Orthophosphate + 2-(Formamido)-N1-(5'-phosphoribosyl)acetamidine + L-Glutamate (R04463, EC 6.3.5.3). Catalysed by phosphoribosylformylglycinamidine synthase: CLUG_03168.
2-(Formamido)-N1-(5'-phosphoribosyl)acetamidine <=> Aminoimidazole ribotide. ATP + 2-(Formamido)-N1-(5'-phosphoribosyl)acetamidine <=> ADP + Orthophosphate + Aminoimidazole ribotide (R04208, EC 6.3.3.1). Catalysed by phosphoribosylamine--glycine ligase / phosphoribosylformylglycinamidine cyclo-ligase: CLUG_05871.
1-(5-Phospho-D-ribosyl)-5-amino-4-imidazolecarboxylate <=> Aminoimidazole ribotide. 1-(5-Phospho-D-ribosyl)-5-amino-4-imidazolecarboxylate <=> Aminoimidazole ribotide + CO2 (R04209, EC 4.1.1.21). Catalysed by phosphoribosylaminoimidazole carboxylase: CLUG_04693.
1-(5-Phospho-D-ribosyl)-5-amino-4-imidazolecarboxylate <=> 1-(5'-Phosphoribosyl)-5-amino-4-(N-succinocarboxamide)-imidazole. ATP + 1-(5-Phospho-D-ribosyl)-5-amino-4-imidazolecarboxylate + L-Aspartate <=> ADP + Orthophosphate + 1-(5'-Phosphoribosyl)-5-amino-4-(N-succinocarboxamide)-imidazole (R04591, EC 6.3.2.6). Catalysed by phosphoribosylaminoimidazole-succinocarboxamide synthase: CLUG_05228.
1-(5'-Phosphoribosyl)-5-amino-4-(N-succinocarboxamide)-imidazole <=> 1-(5'-Phosphoribosyl)-5-amino-4-imidazolecarboxamide. 1-(5'-Phosphoribosyl)-5-amino-4-(N-succinocarboxamide)-imidazole <=> Fumarate + 1-(5'-Phosphoribosyl)-5-amino-4-imidazolecarboxamide (R04559, EC 4.3.2.2). Catalysed by adenylosuccinate lyase: CLUG_01147.
1-(5'-Phosphoribosyl)-5-amino-4-imidazolecarboxamide <=> 1-(5'-Phosphoribosyl)-5-formamido-4-imidazolecarboxamide. 10-Formyltetrahydrofolate + 1-(5'-Phosphoribosyl)-5-amino-4-imidazolecarboxamide <=> Tetrahydrofolate + 1-(5'-Phosphoribosyl)-5-formamido-4-imidazolecarboxamide (R04560, EC 2.1.2.3). Catalysed by phosphoribosylaminoimidazolecarboxamide formyltransferase / IMP cyclohydrolase: CLUG_03704.
Homoisocitrate <=> (Z)-But-1-ene-1,2,4-tricarboxylate. Homoisocitrate <=> (Z)-But-1-ene-1,2,4-tricarboxylate + H2O (R04371, EC 4.2.1.36). Catalysed by homoaconitate hydratase: CLUG_00676.
Lathosterol <=> 7-Dehydrocholesterol. Lathosterol + 2 Ferrocytochrome b5 + Oxygen + 2 H+ <=> 7-Dehydrocholesterol + 2 Ferricytochrome b5 + 2 H2O (R07215, EC 1.14.19.20). Catalysed by Delta7-sterol 5-desaturase: CLUG_05120.
Very-long-chain (3R)-3-hydroxyacyl-CoA <=> Very-long-chain 3-oxoacyl-CoA. Very-long-chain (3R)-3-hydroxyacyl-CoA + NADP+ <=> Very-long-chain 3-oxoacyl-CoA + NADPH + H+ (R10826, EC 1.1.1.330). Catalysed by 17beta-estradiol 17-dehydrogenase / very-long-chain 3-oxoacyl-CoA reductase: CLUG_05344.
Very-long-chain (3R)-3-hydroxyacyl-CoA <=> Very-long-chain trans-2,3-dehydroacyl-CoA. Very-long-chain (3R)-3-hydroxyacyl-CoA <=> Very-long-chain trans-2,3-dehydroacyl-CoA + H2O (R10827, EC 4.2.1.134). Catalysed by very-long-chain (3R)-3-hydroxyacyl-CoA dehydratase: CLUG_00450.
Very-long-chain trans-2,3-dehydroacyl-CoA <=> Very-long-chain acyl-CoA. Very-long-chain acyl-CoA + NADP+ <=> Very-long-chain trans-2,3-dehydroacyl-CoA + NADPH + H+ (R10828, EC 1.3.1.93). Catalysed by very-long-chain enoyl-CoA reductase: CLUG_00022.
UDP-glucose <=> D-Glucose 1-phosphate. UTP + D-Glucose 1-phosphate <=> Diphosphate + UDP-glucose (R00289, EC 2.7.7.9). Catalysed by UTP--glucose-1-phosphate uridylyltransferase: CLUG_03162.
UDP-glucose <=> Amylose. UDP-glucose + Amylose <=> UDP + Amylose (R00292, EC 2.4.1.11). Catalysed by glycogen synthase: CLUG_03653; glycogenin: CLUG_01980, CLUG_02358.
D-Fructose <=> D-Fructose 6-phosphate. ATP + D-Fructose <=> ADP + D-Fructose 6-phosphate (R00760, EC 2.7.1.1). Catalysed by hexokinase: CLUG_02103, CLUG_02911, CLUG_05574.
UDP-glucose <=> alpha,alpha'-Trehalose 6-phosphate. UDP-glucose + alpha-D-Glucose 6-phosphate <=> UDP + alpha,alpha'-Trehalose 6-phosphate (R02737, EC 2.4.1.15). Catalysed by trehalose 6-phosphate synthase: CLUG_00741; trehalose 6-phosphate synthase/phosphatase: CLUG_04037.
alpha,alpha'-Trehalose 6-phosphate <=> alpha,alpha-Trehalose. alpha,alpha'-Trehalose 6-phosphate + H2O <=> alpha,alpha-Trehalose + Orthophosphate (R02778, EC 3.1.3.12). Catalysed by trehalose 6-phosphate synthase/phosphatase: CLUG_04037.
Episterol + 2 Ferrocytochrome b5 + Oxygen + 2 H+ <=> 5,7,24(28)-Ergostatrienol + 2 Ferricytochrome b5 + 2 H2O (R07505). Catalysed by Delta7-sterol 5-desaturase: CLUG_05120.
Enzyme N6-(dihydrolipoyl)lysine + NAD+ <=> Enzyme N6-(lipoyl)lysine + NADH + H+ (R07618, EC 1.8.1.4). Catalysed by dihydrolipoyl dehydrogenase: CLUG_01686.

Other genes on the map
CLUG_01059: hypothetical protein [K01568; EC 4.1.1.1]
CLUG_03813: similar to pyruvate decarboxylase [K01568; EC 4.1.1.1]
CLUG_03389: hypothetical protein [K20247; EC 4.4.1.36]
CLUG_04460: hypothetical protein [K20247; EC 4.4.1.36]
CLUG_03685: hypothetical protein [K22337]

Modules complete in this genome
Valine/isoleucine biosynthesis, pyruvate => valine / 2-oxobutanoate => isoleucine (M00019)
Shikimate pathway, phosphoenolpyruvate + erythrose-4P => chorismate (M00022)
Tryptophan biosynthesis, chorismate => tryptophan (M00023)
Phenylalanine biosynthesis, chorismate => phenylpyruvate => phenylalanine (M00024)
C10-C20 isoprenoid biosynthesis, non-plant eukaryotes (M00367)
Histidine biosynthesis, PRPP => histidine (M00026)
Glyoxylate cycle (M00012)
Ergocalciferol biosynthesis, FPP => ergosterol/ergocalciferol (M00102)
Threonine biosynthesis, aspartate => homoserine => threonine (M00018)
C5 isoprenoid biosynthesis, mevalonate pathway (M00095)
Leucine biosynthesis, 2-oxoisovalerate => 2-oxoisocaproate (M00432)
Heme biosynthesis, animals and fungi, glycine => heme (M00868)

Related pathways
Glycolysis / Gluconeogenesis; Citrate cycle (TCA cycle); Pentose phosphate pathway; Ascorbate and aldarate metabolism; Steroid biosynthesis; Ubiquinone and other terpenoid-quinone biosynthesis; Arginine biosynthesis; Purine metabolism; Alanine, aspartate and glutamate metabolism; Glycine, serine and threonine metabolism; Monobactam biosynthesis; Cysteine and methionine metabolism; Valine, leucine and isoleucine degradation; Valine, leucine and isoleucine biosynthesis; Lysine biosynthesis; Carbapenem biosynthesis; Histidine metabolism; Tryptophan metabolism; Phenylalanine, tyrosine and tryptophan biosynthesis; Phosphonate and phosphinate metabolism; Cyanoamino acid metabolism; Starch and sucrose metabolism; Glycerophospholipid metabolism; alpha-Linolenic acid metabolism; Glyoxylate and dicarboxylate metabolism; Butanoate metabolism; Riboflavin metabolism; Pantothenate and CoA biosynthesis; Porphyrin metabolism; Terpenoid backbone biosynthesis; Sesquiterpenoid and triterpenoid biosynthesis; Biosynthesis of various plant secondary metabolites
